One subsystem of AGORA2 Proteus mirabilis C05028, a genome-scale metabolic model of Proteus mirabilis C05028, version 2.01: 15 reactions and 19 genes.
Reactions are grouped by the subsystem they have in other AGORA2 strains.

1. Erythrose 4-phosphate dehydrogenase, EC 1.2.1.72
   D-Erythrose 4-phosphate + H2O + NAD+ <-> 4-Phospho-D-erythronate + 2 H+ + NADH  (cytoplasm)
   Genes: 1245027.3.718.peg
   MetaNetX MNXR1822

2. Erythronate 4-phosphate (4per) dehydrogenase, EC 1.1.1.290
   4-Phospho-D-erythronate + NAD+ <-> H+ + NADH + 2-Oxo-3-hydroxy-4-phosphobutanoate  (cytoplasm)
   Genes: 1245027.3.223_4.peg or 1245027.3.262_4.peg or 1245027.3.420_3.peg
   MetaNetX MNXR4160

3. O-Phospho-4-hydroxy-L-threonine:2-oxoglutarate aminotransferase, EC 2.6.1.52
   L-glutamate + 2-Oxo-3-hydroxy-4-phosphobutanoate <-> 2-Oxoglutarate + O-Phospho-4-hydroxy-L-threonine  (cytoplasm)
   Genes: 1245027.3.2003.peg
   MetaNetX MNXR32039

4. 4-Hydroxy-L-threonine synthase, EC 4.2.3.1
   H2O + O-Phospho-4-hydroxy-L-threonine -> 4-Hydroxy-L-threonine + phosphate  (cytoplasm)
   Genes: D491_RS0107325 or WP_017628240.1
   MetaNetX MNXR239

5. NAD-dependent threonine 4-phosphate dehydrogenase, EC 1.1.1.262
   NAD+ + O-Phospho-4-hydroxy-L-threonine <-> 2-Amino-3-oxo-4-phosphonooxybutyrate + H+ + NADH  (cytoplasm)
   Genes: 1245027.3.2483_6.peg
   MetaNetX MNXR85368

6. 4-hydroxythreonine-4-phosphate dehydrogenase, EC 1.1.1.262
   2-Amino-3-oxo-4-phosphonooxybutyrate + H+ -> 3-Amino-2-oxopropyl phosphate + CO2  (cytoplasm)
   Genes: D491_RS0112735
   MetaNetX MNXR85587

7. pyridoxine 5-phosphate synthase, EC 2.6.99.2
   3-Amino-2-oxopropyl phosphate + 1-deoxy-D-xylulose 5-phosphate -> 2 H2O + H+ + Pyridoxine 5-phosphate + phosphate  (cytoplasm)
   Genes: 1245027.3.323.peg
   MetaNetX MNXR8716

8. Pyridoxine 5-Phosphate Oxidase, EC 1.4.3.5
   O2 + Pyridoxine 5-phosphate -> Hydrogen peroxide + Pyridoxal 5-phosphate  (cytoplasm)
   Genes: 1245027.3.835.peg
   MetaNetX MNXR4138

9. Pyridoxal 5-Phosphate Phosphatase, EC 3.1.3.74
   H2O + Pyridoxal 5-phosphate -> phosphate + Pyridoxal  (cytoplasm)
   Genes: 1245027.3.2115_16.peg
   Rhea 20536; KEGG R00173; MetaNetX MNXR103368

10. Pyridoxal Kinase, EC 2.7.1.35
   ATP + Pyridoxal -> ADP + H+ + Pyridoxal 5-phosphate  (cytoplasm)
   Genes: 1245027.3.837_11.peg
   Rhea 10227; KEGG R00174; MetaNetX MNXR103361

11. pyridoxine 5-phosphate oxidase (anaerboic, EC 1.4.3.5
   NAD+ + Pyridoxine 5-phosphate -> H+ + NADH + Pyridoxal 5-phosphate  (cytoplasm)

12. 4-(phosphonooxy)threonine:NAD oxidoreductase
   NAD+ + O-Phospho-4-hydroxy-L-threonine <-> 3-Amino-2-oxopropyl phosphate + CO2 + NADH  (cytoplasm)
   Genes: D491_RS0112735

13. Pyridoxamine Kinase, EC 2.7.1.35
   ATP + Pyridoxamine -> ADP + H+ + Pyridoxamine 5-phosphate  (cytoplasm)
   Genes: WP_004243115.1 or D491_RS0104475 or D491_RS0107320 or WP_026090458.1
   Rhea 25107; KEGG R02493; MetaNetX MNXR103357

14. Pyridoxamine 5-Phosphate Oxidase, EC 1.4.3.5
   H2O + O2 + Pyridoxamine 5-phosphate -> Hydrogen peroxide + Ammonium + Pyridoxal 5-phosphate  (cytoplasm)
   Genes: D491_RS0104465 or WP_004242912.1
   MetaNetX MNXR84084

15. Pyridoxine Kinase, EC 2.7.1.35
   ATP + Pyridoxine -> ADP + H+ + Pyridoxine 5-phosphate  (cytoplasm)
   Genes: WP_004243115.1 or D491_RS0104475 or D491_RS0107320 or WP_026090458.1
   Rhea 25111; KEGG R01909; MetaNetX MNXR103362

Subsystem: Vitamin B6 metabolism